# Metabolic pathways - Aliivibrio salmonicida (part 4 of 7)
KEGG pathway vsa01100
Organism: Aliivibrio salmonicida (Prokaryotes > Bacteria > other Gammaproteobacteria > Aliivibrio)
The steps and any description are KEGG's general ones. This genome's genes are matched to them by orthology.

[Reductive pentose phosphate cycle (Calvin cycle) (module M00165, partly present)]
(2) 3-Phospho-D-glycerate <=> 3-Phospho-D-glyceroyl phosphate. Reaction R01512 (pgk), as in step 4 of module M00003.
(3) 3-Phospho-D-glyceroyl phosphate <=> D-Glyceraldehyde 3-phosphate. Reaction R01061 (gap), as in step 5 of module M00003.
(4) D-Glyceraldehyde 3-phosphate <=> Glycerone phosphate. Reaction R01015 (tpiA), as in step 6 of module M00003.
(5) D-Glyceraldehyde 3-phosphate + Glycerone phosphate <=> D-Fructose 1,6-bisphosphate. Reaction R01068 (fbaA), as in step 7 of module M00003.
(6) D-Fructose 1,6-bisphosphate <=> D-Fructose 6-phosphate. Reaction R00762 (glpX, fbp), as in step 8 of module M00003.
(7) D-Fructose 6-phosphate + D-Glyceraldehyde 3-phosphate <=> D-Erythrose 4-phosphate + D-Xylulose 5-phosphate. Reaction R01067 (tktA), as in step 8 of module M00004.
(8) D-Erythrose 4-phosphate + Glycerone phosphate <=> Sedoheptulose 1,7-bisphosphate. Sedoheptulose 1,7-bisphosphate <=> Glycerone phosphate + D-Erythrose 4-phosphate (R01829, EC 4.1.2.13). Catalysed by fructose-bisphosphate aldolase, class II: fbaA.
(9) From the product of step 7: D-Erythrose 4-phosphate + D-Fructose 6-phosphate <=> Sedoheptulose 7-phosphate + D-Glyceraldehyde 3-phosphate. Reaction R08575 (talB), as in step 7 of module M00004.
(10) From the product of step 8: Sedoheptulose 1,7-bisphosphate <=> Sedoheptulose 7-phosphate. Reaction R01845. No gene is listed for this step.
(11) Sedoheptulose 7-phosphate + D-Glyceraldehyde 3-phosphate <=> D-Ribose 5-phosphate + D-Xylulose 5-phosphate. Reaction R01641 (tktA), as in step 6 of module M00004.
(12) D-Ribose 5-phosphate <=> D-Ribulose 5-phosphate. Reaction R01056 (rpiA), as in step 5 of module M00004.
(13) From the product of step 11: D-Xylulose 5-phosphate <=> D-Ribulose 5-phosphate. Reaction R01529 (rpe), as in step 4 of module M00004.
(14) D-Ribulose 5-phosphate <=> D-Ribulose 1,5-bisphosphate. ATP + D-Ribulose 5-phosphate <=> ADP + D-Ribulose 1,5-bisphosphate (R01523, EC 2.7.1.19). Catalysed by phosphoribulokinase: cfxP (VSAL_I0294).

[Valine/isoleucine biosynthesis, pyruvate => valine / 2-oxobutanoate => isoleucine (module M00019, partly present)]
(1) Pyruvate <=> (S)-2-Acetolactate. (S)-2-Acetolactate + CO2 <=> 2 Pyruvate (R00226, EC 2.2.1.6). Catalysed by acetolactate synthase I/II/III large subunit: ilvI (VSAL_I2706); acetolactate synthase I/III small subunit: ilvH (VSAL_I2705); acetolactate synthase II small subunit: ilvM (VSAL_I0054).
(2) (S)-2-Acetolactate <=> 3-Hydroxy-3-methyl-2-oxobutanoic acid (R05071, EC 1.1.1.86). Catalysed by ketol-acid reductoisomerase: ilvC (VSAL_I0087).
(3) 3-Hydroxy-3-methyl-2-oxobutanoic acid => (R)-2,3-Dihydroxy-3-methylbutanoate. (R)-2,3-Dihydroxy-3-methylbutanoate + NADP+ <=> 3-Hydroxy-3-methyl-2-oxobutanoic acid + NADPH + H+ (R04440, EC 1.1.1.86). Catalysed by ketol-acid reductoisomerase: ilvC.
* Alternative to steps 2-3: (S)-2-Acetolactate => (R)-2,3-Dihydroxy-3-methylbutanoate. (R)-2,3-Dihydroxy-3-methylbutanoate + NADP+ <=> (S)-2-Acetolactate + NADPH + H+ (R04439, EC 1.1.1.86). Catalysed by ketol-acid reductoisomerase: ilvC.
(4) (R)-2,3-Dihydroxy-3-methylbutanoate <=> 3-Methyl-2-oxobutanoic acid. (R)-2,3-Dihydroxy-3-methylbutanoate <=> 3-Methyl-2-oxobutanoic acid + H2O (R04441, EC 4.2.1.9). Catalysed by dihydroxy-acid dehydratase: ilvD (VSAL_I0053).
(5) 3-Methyl-2-oxobutanoic acid <=> L-Valine. Reaction R01214. No gene is listed for this step.
(6) New starting compound: 2-Oxobutanoate <=> (S)-2-Aceto-2-hydroxybutanoate. Pyruvate + 2-Oxobutanoate <=> (S)-2-Aceto-2-hydroxybutanoate + CO2 (R08648, EC 2.2.1.6). Catalysed by acetolactate synthase I/II/III large subunit: ilvI; acetolactate synthase I/III small subunit: ilvH; acetolactate synthase II small subunit: ilvM.
(7) (S)-2-Aceto-2-hydroxybutanoate <=> (R)-3-Hydroxy-3-methyl-2-oxopentanoate (R05069, EC 1.1.1.86). Catalysed by ketol-acid reductoisomerase: ilvC.
(8) (R)-3-Hydroxy-3-methyl-2-oxopentanoate => (R)-2,3-Dihydroxy-3-methylpentanoate. (R)-2,3-Dihydroxy-3-methylpentanoate + NADP+ <=> (R)-3-Hydroxy-3-methyl-2-oxopentanoate + NADPH + H+ (R05068, EC 1.1.1.86). Catalysed by ketol-acid reductoisomerase: ilvC.
(9) (R)-2,3-Dihydroxy-3-methylpentanoate <=> (S)-3-Methyl-2-oxopentanoic acid. (R)-2,3-Dihydroxy-3-methylpentanoate <=> (S)-3-Methyl-2-oxopentanoic acid + H2O (R05070, EC 4.2.1.9). Catalysed by dihydroxy-acid dehydratase: ilvD.
(10) (S)-3-Methyl-2-oxopentanoic acid <=> L-Isoleucine. Reaction R02199. No gene is listed for this step.

[Glycolysis (Embden-Meyerhof pathway), glucose => pyruvate (module M00001, partly present)]
(1) alpha-D-Glucose <=> alpha-D-Glucose 6-phosphate. Reaction R01786 or R02189 or R09085. No gene is listed for this step.
(2) alpha-D-Glucose 6-phosphate <=> D-Fructose 6-phosphate. Reaction R13199 (pgi), as in step 9 of module M00004.
(3) D-Fructose 6-phosphate <=> D-Fructose 1,6-bisphosphate. ATP + D-Fructose 6-phosphate <=> ADP + D-Fructose 1,6-bisphosphate (R00756, EC 2.7.1.11). Catalysed by 6-phosphofructokinase 1: pfkA (VSAL_I2794).
(4) D-Fructose 1,6-bisphosphate <=> Glycerone phosphate + D-Glyceraldehyde 3-phosphate. Reaction R01068 (fbaA), as in step 7 of module M00003.
(5) Glycerone phosphate <=> D-Glyceraldehyde 3-phosphate. Reaction R01015 (tpiA), as in step 6 of module M00003.
(6) D-Glyceraldehyde 3-phosphate <=> 3-Phospho-D-glyceroyl phosphate. Reaction R01061 (gap), as in step 5 of module M00003.
(7) 3-Phospho-D-glyceroyl phosphate <=> 3-Phospho-D-glycerate. Reaction R01512 (pgk), as in step 4 of module M00003.
(8) 3-Phospho-D-glycerate <=> 2-Phospho-D-glycerate. Reaction R01518 (gpmI), as in step 3 of module M00003.
(9) 2-Phospho-D-glycerate <=> Phosphoenolpyruvate. Reaction R00658 (eno), as in step 2 of module M00003.
(10) Phosphoenolpyruvate <=> Pyruvate. ATP + Pyruvate <=> ADP + Phosphoenolpyruvate (R00200, EC 2.7.1.40). Catalysed by pyruvate kinase: pykF (VSAL_I2701), pykA (VSAL_II0579).

[Reductive citrate cycle (Arnon-Buchanan cycle) (module M00173, partly present)]
(1) Acetyl-CoA <=> Pyruvate. Reaction R01196 or R10866. No gene is listed for this step.
(2) Pyruvate <=> Phosphoenolpyruvate. ATP + Pyruvate + H2O <=> AMP + Phosphoenolpyruvate + Orthophosphate (R00199, EC 2.7.9.2). Catalysed by pyruvate, water dikinase: VSAL_I1726.
(3) Phosphoenolpyruvate <=> Oxaloacetate. Orthophosphate + Oxaloacetate <=> H2O + Phosphoenolpyruvate + CO2 (R00345, EC 4.1.1.31). Catalysed by phosphoenolpyruvate carboxylase: ppc (VSAL_I2754).
(4) Oxaloacetate <=> (S)-Malate. Reaction R00342 (mdh), as in step 10 of module M00009.
(5) (S)-Malate <=> Fumarate. Reaction R01082 (VSAL_I1347), as in step 9 of module M00009.
(6) Fumarate <=> Succinate. Reaction R02164 (sdhA, sdhB, sdhC, sdhD, VSAL_I2788, frdB, frdC, frdD), as in step 8 of module M00009.
(7) Succinate <=> Succinyl-CoA. Reaction R00405 (sucD, sucC), as in step 7 of module M00009.
(8) Succinyl-CoA <=> 2-Oxoglutarate. Reaction R01197. No gene is listed for this step.
(9) 2-Oxoglutarate <=> Isocitrate. Reaction R00267 (icd), as in step 3 of module M00009.
(10) Isocitrate <=> cis-Aconitate. Reaction R01900 (acnB), as in step 2 of module M00009.
(11) cis-Aconitate <=> Citrate. Reaction R01325 (acnB), as in step 2 of module M00009.
(12) Citrate <=> (3S)-Citryl-CoA. Reaction R01322. No gene is listed for this step.
(13) (3S)-Citryl-CoA <=> Oxaloacetate + Acetyl-CoA. Reaction R00354. No gene is listed for this step.

[Riboflavin biosynthesis, plants and bacteria, GTP => riboflavin/FMN/FAD (module M00125, partly present)]
(1) GTP <=> 2,5-Diamino-6-(5-phospho-D-ribosylamino)pyrimidin-4(3H)-one. GTP + 4 H2O <=> Formate + 2,5-Diamino-6-(5-phospho-D-ribosylamino)pyrimidin-4(3H)-one + 2 Orthophosphate (R00425, EC 3.5.4.25). Catalysed by GTP cyclohydrolase II: ribA (VSAL_I1787); 3,4-dihydroxy 2-butanone 4-phosphate synthase / GTP cyclohydrolase II: ribBA (VSAL_I0924).
(2) 2,5-Diamino-6-(5-phospho-D-ribosylamino)pyrimidin-4(3H)-one <=> 5-Amino-6-(5'-phosphoribosylamino)uracil. 2,5-Diamino-6-(5-phospho-D-ribosylamino)pyrimidin-4(3H)-one + H2O <=> 5-Amino-6-(5'-phosphoribosylamino)uracil + Ammonia (R03459, EC 3.5.4.26). Catalysed by diaminohydroxyphosphoribosylaminopyrimidine deaminase / 5-amino-6-(5-phosphoribosylamino)uracil reductase: ribD (VSAL_I0922).
(3) 5-Amino-6-(5'-phosphoribosylamino)uracil <=> 5-Amino-6-(5'-phospho-D-ribitylamino)uracil. 5-Amino-6-(5'-phospho-D-ribitylamino)uracil + NADP+ <=> 5-Amino-6-(5'-phosphoribosylamino)uracil + NADPH + H+ (R03458, EC 1.1.1.193). Catalysed by diaminohydroxyphosphoribosylaminopyrimidine deaminase / 5-amino-6-(5-phosphoribosylamino)uracil reductase: ribD.
(4) 5-Amino-6-(5'-phospho-D-ribitylamino)uracil <=> 5-Amino-6-(1-D-ribitylamino)uracil. Reaction R07280. No gene is listed for this step.
(5) New starting compound: D-Ribulose 5-phosphate <=> L-3,4-Dihydroxybutan-2-one 4-phosphate. D-Ribulose 5-phosphate <=> L-3,4-Dihydroxybutan-2-one 4-phosphate + Formate (R07281, EC 4.1.99.12). Catalysed by 3,4-dihydroxy 2-butanone 4-phosphate synthase / GTP cyclohydrolase II: ribBA.
(6) 5-Amino-6-(1-D-ribitylamino)uracil + L-3,4-Dihydroxybutan-2-one 4-phosphate <=> 6,7-Dimethyl-8-(D-ribityl)lumazine. 5-Amino-6-(1-D-ribitylamino)uracil + L-3,4-Dihydroxybutan-2-one 4-phosphate <=> 6,7-Dimethyl-8-(D-ribityl)lumazine + 2 H2O + Orthophosphate (R04457, EC 2.5.1.78). Catalysed by 6,7-dimethyl-8-ribityllumazine synthase: ribH (VSAL_I0925).
(7) 6,7-Dimethyl-8-(D-ribityl)lumazine <=> Riboflavin. 2 6,7-Dimethyl-8-(D-ribityl)lumazine <=> Riboflavin + 5-Amino-6-(1-D-ribitylamino)uracil (R00066, EC 2.5.1.9). Catalysed by riboflavin synthase: ribC (VSAL_I0923), ribE (VSAL_I1383).
(8) Riboflavin <=> FMN. ATP + Riboflavin <=> ADP + FMN (R00549, EC 2.7.1.26). Catalysed by riboflavin kinase / FMN adenylyltransferase: ribF (VSAL_I0579).
(9) FMN <=> FAD. ATP + FMN <=> Diphosphate + FAD (R00161, EC 2.7.7.2). Catalysed by riboflavin kinase / FMN adenylyltransferase: ribF.

[C5 isoprenoid biosynthesis, non-mevalonate pathway (module M00096, partly present)]
(1) D-Glyceraldehyde 3-phosphate + Pyruvate <=> 1-Deoxy-D-xylulose 5-phosphate. Pyruvate + D-Glyceraldehyde 3-phosphate <=> 1-Deoxy-D-xylulose 5-phosphate + CO2 (R05636, EC 2.2.1.7). Catalysed by 1-deoxy-D-xylulose-5-phosphate synthase: dxs (VSAL_I0933).
(2) 1-Deoxy-D-xylulose 5-phosphate <=> 2-C-Methyl-D-erythritol 4-phosphate. 2-C-Methyl-D-erythritol 4-phosphate + NADP+ <=> 1-Deoxy-D-xylulose 5-phosphate + NADPH + H+ (R05688, EC 1.1.1.267). Catalysed by 1-deoxy-D-xylulose-5-phosphate reductoisomerase: dxr (VSAL_I2421).
(3) 2-C-Methyl-D-erythritol 4-phosphate <=> 4-(Cytidine 5'-diphospho)-2-C-methyl-D-erythritol. 2-C-Methyl-D-erythritol 4-phosphate + CTP <=> 4-(Cytidine 5'-diphospho)-2-C-methyl-D-erythritol + Diphosphate (R05633, EC 2.7.7.60). Catalysed by 2-C-methyl-D-erythritol 4-phosphate cytidylyltransferase: ispD (VSAL_I2512).
(4) 4-(Cytidine 5'-diphospho)-2-C-methyl-D-erythritol <=> 2-Phospho-4-(cytidine 5'-diphospho)-2-C-methyl-D-erythritol. 4-(Cytidine 5'-diphospho)-2-C-methyl-D-erythritol + ATP <=> 2-Phospho-4-(cytidine 5'-diphospho)-2-C-methyl-D-erythritol + ADP (R05634, EC 2.7.1.148). Catalysed by 4-diphosphocytidyl-2-C-methyl-D-erythritol kinase: ispE (VSAL_I0787).
(5) 2-Phospho-4-(cytidine 5'-diphospho)-2-C-methyl-D-erythritol <=> 2-C-Methyl-D-erythritol 2,4-cyclodiphosphate. 2-Phospho-4-(cytidine 5'-diphospho)-2-C-methyl-D-erythritol <=> 2-C-Methyl-D-erythritol 2,4-cyclodiphosphate + CMP (R05637, EC 4.6.1.12). Catalysed by 2-C-methyl-D-erythritol 2,4-cyclodiphosphate synthase: ispF (VSAL_I2511).
(6) 2-C-Methyl-D-erythritol 2,4-cyclodiphosphate <=> 1-Hydroxy-2-methyl-2-butenyl 4-diphosphate. 2-C-Methyl-D-erythritol 2,4-cyclodiphosphate + 2 Reduced ferredoxin <=> 1-Hydroxy-2-methyl-2-butenyl 4-diphosphate + H2O + 2 Oxidized ferredoxin (R08689, EC 1.17.7.1). Catalysed by (E)-4-hydroxy-3-methylbut-2-enyl-diphosphate synthase: ispG (VSAL_I0729). Alternatively: 1-Hydroxy-2-methyl-2-butenyl 4-diphosphate + H2O + Oxidized flavodoxin <=> 2-C-Methyl-D-erythritol 2,4-cyclodiphosphate + Reduced flavodoxin (R10859, EC 1.17.7.3). Catalysed by (E)-4-hydroxy-3-methylbut-2-enyl-diphosphate synthase: ispG.
(7) 1-Hydroxy-2-methyl-2-butenyl 4-diphosphate <=> Isopentenyl diphosphate. 1-Hydroxy-2-methyl-2-butenyl 4-diphosphate + 2 Reduced ferredoxin + 2 H+ <=> Isopentenyl diphosphate + 2 Oxidized ferredoxin + H2O (R05884, EC 1.17.7.4). Catalysed by 4-hydroxy-3-methylbut-2-en-1-yl diphosphate reductase: ispH (VSAL_I0583).
(8) Isopentenyl diphosphate <=> Dimethylallyl diphosphate. Reaction R01123. No gene is listed for this step.

[Pimeloyl-ACP biosynthesis, BioC-BioH pathway, malonyl-ACP => pimeloyl-ACP (module M00572, partly present)]
(1) Malonyl-[acyl-carrier protein] <=> Malonyl-[acp] methyl ester. S-Adenosyl-L-methionine + Malonyl-[acyl-carrier protein] <=> S-Adenosyl-L-homocysteine + Malonyl-[acp] methyl ester (R09543, EC 2.1.1.197). Catalysed by malonyl-CoA O-methyltransferase: bioC (VSAL_II0858).
(2) Malonyl-[acp] methyl ester <=> 3-Ketoglutaryl-[acp] methyl ester. Malonyl-[acp] methyl ester + Malonyl-[acyl-carrier protein] <=> 3-Ketoglutaryl-[acp] methyl ester + CO2 + Acyl-carrier protein (R10115, EC 2.3.1.179, 2.3.1.41). Catalysed by 3-oxoacyl-[acyl-carrier-protein] synthase I: fabB, VSAL_I2092; 3-oxoacyl-[acyl-carrier-protein] synthase II: fabF.
(3) 3-Ketoglutaryl-[acp] methyl ester <=> 3-Hydroxyglutaryl-[acp] methyl ester. 3-Ketoglutaryl-[acp] methyl ester + NADPH + H+ <=> 3-Hydroxyglutaryl-[acp] methyl ester + NADP+ (R10116, EC 1.1.1.100). Catalysed by 3-oxoacyl-[acyl-carrier protein] reductase: fabG, VSAL_p840_70.
(4) 3-Hydroxyglutaryl-[acp] methyl ester <=> Enoylglutaryl-[acp] methyl ester. 3-Hydroxyglutaryl-[acp] methyl ester <=> Enoylglutaryl-[acp] methyl ester + H2O (R10117, EC 4.2.1.59). Catalysed by 3-hydroxyacyl-[acyl-carrier-protein] dehydratase: fabZ.
(5) Enoylglutaryl-[acp] methyl ester <=> Glutaryl-[acp] methyl ester. Reaction R10118. No gene is listed for this step.
(6) Glutaryl-[acp] methyl ester <=> 3-Ketopimeloyl-[acp] methyl ester. Glutaryl-[acp] methyl ester + Malonyl-[acyl-carrier protein] <=> 3-Ketopimeloyl-[acp] methyl ester + CO2 + Acyl-carrier protein (R10119, EC 2.3.1.179, 2.3.1.41). Catalysed by 3-oxoacyl-[acyl-carrier-protein] synthase I: fabB, VSAL_I2092; 3-oxoacyl-[acyl-carrier-protein] synthase II: fabF.
(7) 3-Ketopimeloyl-[acp] methyl ester <=> 3-Hydroxypimeloyl-[acp] methyl ester. 3-Ketopimeloyl-[acp] methyl ester + NADPH + H+ <=> 3-Hydroxypimeloyl-[acp] methyl ester + NADP+ (R10120, EC 1.1.1.100). Catalysed by 3-oxoacyl-[acyl-carrier protein] reductase: fabG, VSAL_p840_70.
(8) 3-Hydroxypimeloyl-[acp] methyl ester <=> Enoylpimeloyl-[acp] methyl ester. 3-Hydroxypimeloyl-[acp] methyl ester <=> Enoylpimeloyl-[acp] methyl ester + H2O (R10121, EC 4.2.1.59). Catalysed by 3-hydroxyacyl-[acyl-carrier-protein] dehydratase: fabZ.
(9) Enoylpimeloyl-[acp] methyl ester <=> Pimeloyl-[acyl-carrier protein] methyl ester. Reaction R10122. No gene is listed for this step.
(10) Pimeloyl-[acyl-carrier protein] methyl ester <=> Pimeloyl-[acyl-carrier protein]. Pimeloyl-[acyl-carrier protein] methyl ester + H2O <=> Pimeloyl-[acyl-carrier protein] + Methanol (R09725, EC 3.1.1.85). Catalysed by pimeloyl-[acyl-carrier protein] methyl ester esterase: bioH (VSAL_I0199).

[Siroheme biosynthesis, glutamyl-tRNA => siroheme (module M00846, partly present)]
(1) L-Glutamyl-tRNA(Glu) <=> (S)-4-Amino-5-oxopentanoate. Reaction R04109 (hemA), as in step 2 of module M00121.
(2) (S)-4-Amino-5-oxopentanoate <=> 5-Aminolevulinate. Reaction R02272 (hemL), as in step 3 of module M00121.
(3) 5-Aminolevulinate <=> Porphobilinogen. Reaction R00036 (hemB), as in step 4 of module M00121.
(4) Porphobilinogen <=> Hydroxymethylbilane. Reaction R00084 (hemC), as in step 5 of module M00121.
(5) Hydroxymethylbilane <=> Uroporphyrinogen III. Reaction R03165 (hemD), as in step 6 of module M00121.
(6) Uroporphyrinogen III <=> Precorrin 2. 2 S-Adenosyl-L-methionine + Uroporphyrinogen III <=> 2 S-Adenosyl-L-homocysteine + Precorrin 2 (R03194, EC 2.1.1.107). Catalysed by uroporphyrin-III C-methyltransferase: cysG (VSAL_I0795); uroporphyrin-III C-methyltransferase: hemX (VSAL_I0218).
(7) Precorrin 2 <=> Sirohydrochlorin. Precorrin 2 + NAD+ <=> Sirohydrochlorin + NADH + H+ (R03947, EC 1.3.1.76). Catalysed by precorrin-2 dehydrogenase: VSAL_I2058.
(8) Sirohydrochlorin <=> Siroheme. Reaction R02864. No gene is listed for this step.

[Formaldehyde assimilation, serine pathway (module M00346, partly present)]
(1) Glycine <=> L-Serine. Reaction R00945 (glyA), as in step 1 of module M00140.
(2) L-Serine <=> Hydroxypyruvate. L-Serine + Glyoxylate <=> Hydroxypyruvate + Glycine (R00588, EC 2.6.1.45). Catalysed by alanine-glyoxylate transaminase / serine-glyoxylate transaminase / serine-pyruvate transaminase: VSAL_I0445.
(3) Hydroxypyruvate <=> D-Glycerate. Reaction R01388. No gene is listed for this step.
(4) D-Glycerate <=> 2-Phospho-D-glycerate. D-Glycerate + ATP <=> 2-Phospho-D-glycerate + ADP (R08572, EC 2.7.1.165). Catalysed by glycerate 2-kinase: glxK (VSAL_I2594).
(5) 2-Phospho-D-glycerate <=> Phosphoenolpyruvate. Reaction R00658 (eno), as in step 2 of module M00003.
(6) Phosphoenolpyruvate <=> Oxaloacetate. Reaction R00345 (ppc), as in step 3 of module M00173.
(7) Oxaloacetate <=> (S)-Malate. Reaction R00342 (mdh), as in step 10 of module M00009.
(8) (S)-Malate <=> L-Malyl-CoA. Reaction R01256. No gene is listed for this step.
(9) L-Malyl-CoA <=> Glyoxylate. Reaction R00473. No gene is listed for this step.
(10) Glyoxylate <=> Glycine. Reaction R00588 (VSAL_I0445), as in step 2 of module M00346.

[Photorespiration (module M00532, partly present)]
(1) D-Ribulose 1,5-bisphosphate <=> 2-Phosphoglycolate + 3-Phospho-D-glycerate. Reaction R03140. No gene is listed for this step.
(2) 2-Phosphoglycolate <=> Glycolate. 2-Phosphoglycolate + H2O <=> Glycolate + Orthophosphate (R01334, EC 3.1.3.18). Catalysed by phosphoglycolate phosphatase: gph (VSAL_I2727).
(3) Glycolate + Oxygen <=> Glyoxylate + Hydrogen peroxide. Reaction R00475. No gene is listed for this step.
(4) Hydrogen peroxide => Oxygen. 2 Hydrogen peroxide <=> Oxygen + 2 H2O (R00009, EC 1.11.1.6). Catalysed by catalase: catA (VSAL_II0215).
(5) From the product of step 3: Glyoxylate + L-Glutamate <=> 2-Oxoglutarate + Glycine. Glycine + 2-Oxoglutarate <=> Glyoxylate + L-Glutamate (R00372, EC 2.6.1.44, 2.6.1.-). Catalysed by alanine-glyoxylate transaminase / serine-glyoxylate transaminase / serine-pyruvate transaminase: VSAL_I0445; 2-aminoadipate transaminase: VSAL_II0078.
* Alternative to step 5: Glyoxylate <=> Glycine. L-Alanine + Glyoxylate <=> Pyruvate + Glycine (R00369, EC 2.6.1.44, 2.6.1.-). Catalysed by alanine-glyoxylate transaminase / serine-glyoxylate transaminase / serine-pyruvate transaminase: VSAL_I0445; 2-aminoadipate transaminase: VSAL_II0078.
(6) Glycine <=> L-Serine. Reaction R00945 (glyA), as in step 1 of module M00140.
(7) L-Serine + Glyoxylate <=> Hydroxypyruvate + Glycine. Reaction R00588 (VSAL_I0445), as in step 2 of module M00346.
(8) Hydroxypyruvate <=> D-Glycerate. Reaction R01388 or R01392. No gene is listed for this step.
(9) D-Glycerate <=> 3-Phospho-D-glycerate. Reaction R01514. No gene is listed for this step.
(10) From the product of step 7: Glycine <=> Ammonia. Reaction R01221 (gcvP, lpdA, VSAL_I2712, VSAL_II0496, gcvH), as in step 4 of module M00621.

[Pyrimidine deoxyribonucleotide biosynthesis, UDP => dTTP (module M00938, partly present)]
(1) UDP <=> dUDP. Reaction R02018 (VSAL_I1270, nrdA, nrdB), as in step 7 of module M00053.
(2) dUDP <=> dUTP. Reaction R02331 (ndk), as in step 8 of module M00053.
(3) dUTP <=> dUMP. Reaction R02100. No gene is listed for this step.
(4) dUMP <=> dTMP. dUMP + 5,10-Methylenetetrahydrofolate <=> Dihydrofolate + dTMP (R02101, EC 2.1.1.45). Catalysed by thymidylate synthase: thyA (VSAL_I0573).
(5) dTMP <=> dTDP. ATP + dTMP <=> ADP + dTDP (R02094, EC 2.7.4.9). Catalysed by dTMP kinase: tmk (VSAL_I2245).
(6) dTDP <=> dTTP. ATP + dTDP <=> ADP + dTTP (R02093, EC 2.7.4.6). Catalysed by nucleoside-diphosphate kinase: ndk.

[Methylcitrate cycle (module M00982, partly present)]
(1) Oxaloacetate + Propanoyl-CoA <=> 2-Methylcitrate. Reaction R00931. No gene is listed for this step.
(2) 2-Methylcitrate <=> 2-Methyl-trans-aconitate. Reaction R11263. No gene is listed for this step.
(3) 2-Methyl-trans-aconitate <=> (Z)-But-2-ene-1,2,3-tricarboxylate. Reaction R11264. No gene is listed for this step.
(4) (Z)-But-2-ene-1,2,3-tricarboxylate <=> (2S,3R)-3-Hydroxybutane-1,2,3-tricarboxylate. (2S,3R)-3-Hydroxybutane-1,2,3-tricarboxylate <=> (Z)-But-2-ene-1,2,3-tricarboxylate + H2O (R04425, EC 4.2.1.99). Catalysed by aconitate hydratase 2 / 2-methylisocitrate dehydratase: acnB.
(5) (2S,3R)-3-Hydroxybutane-1,2,3-tricarboxylate <=> Succinate. (2S,3R)-3-Hydroxybutane-1,2,3-tricarboxylate <=> Pyruvate + Succinate (R00409, EC 4.1.3.30). Catalysed by isocitrate/methylisocitrate lyase: aceA.
(6) Succinate <=> Fumarate. Reaction R02164 (sdhA, sdhB, sdhC, sdhD, VSAL_I2788, frdB, frdC, frdD), as in step 8 of module M00009.
(7) Fumarate <=> (S)-Malate. Reaction R01082 (VSAL_I1347), as in step 9 of module M00009.
(8) (S)-Malate <=> Oxaloacetate. Reaction R00342 (mdh), as in step 10 of module M00009.

[Pantothenate biosynthesis, valine/L-aspartate => pantothenate (module M00119, partly present)]
(1) L-Valine <=> 3-Methyl-2-oxobutanoic acid. Reaction R01214. No gene is listed for this step.
(2) 3-Methyl-2-oxobutanoic acid <=> 2-Dehydropantoate. 5,10-Methylenetetrahydrofolate + 3-Methyl-2-oxobutanoic acid + H2O <=> Tetrahydrofolate + 2-Dehydropantoate (R01226, EC 2.1.2.11). Catalysed by 3-methyl-2-oxobutanoate hydroxymethyltransferase: panB (VSAL_I2609).
(3) 2-Dehydropantoate <=> (R)-Pantoate. (R)-Pantoate + NADP+ <=> 2-Dehydropantoate + NADPH + H+ (R02472, EC 1.1.1.169). Catalysed by 2-dehydropantoate 2-reductase: panE (VSAL_I0942).
(4) New starting compound: L-Aspartate <=> beta-Alanine. L-Aspartate <=> beta-Alanine + CO2 (R00489, EC 4.1.1.11, 4.1.1.15). Catalysed by glutamate decarboxylase: gadB (VSAL_I1197); aspartate 1-decarboxylase: VSAL_I2032.
(5) (R)-Pantoate + beta-Alanine <=> Pantothenate. ATP + (R)-Pantoate + beta-Alanine <=> AMP + Diphosphate + Pantothenate (R02473, EC 6.3.2.1). Catalysed by pantoate--beta-alanine ligase: panC (VSAL_I2610).

[Arginine succinyltransferase pathway, arginine => glutamate (module M00879, partly present)]
(1) L-Arginine <=> N2-Succinyl-L-arginine. Succinyl-CoA + L-Arginine <=> CoA + N2-Succinyl-L-arginine (R00832, EC 2.3.1.109). Catalysed by arginine N-succinyltransferase: astA (VSAL_I2734).
(2) N2-Succinyl-L-arginine <=> N2-Succinyl-L-ornithine. N2-Succinyl-L-arginine + 2 H2O <=> N2-Succinyl-L-ornithine + CO2 + 2 Ammonia (R04189, EC 3.5.3.23). Catalysed by succinylarginine dihydrolase: astB (VSAL_II0073).
(3) N2-Succinyl-L-ornithine <=> N-Succinyl-L-glutamate 5-semialdehyde. Reaction R04217. No gene is listed for this step.
(4) N-Succinyl-L-glutamate 5-semialdehyde <=> N-Succinyl-L-glutamate. N-Succinyl-L-glutamate 5-semialdehyde + NAD+ + H2O <=> N-Succinyl-L-glutamate + NADH + H+ (R05049, EC 1.2.1.71). Catalysed by succinylglutamic semialdehyde dehydrogenase: astD (VSAL_I2735).
(5) N-Succinyl-L-glutamate <=> L-Glutamate. N-Succinyl-L-glutamate + H2O <=> L-Glutamate + Succinate (R00411, EC 3.5.1.96). Catalysed by succinylglutamate desuccinylase: VSAL_I1730.

[Adenine ribonucleotide degradation, AMP => Urate (module M00958, partly present)]
(1) AMP <=> IMP. Reaction R00181. No gene is listed for this step.
(2) IMP <=> Inosine. IMP + H2O <=> Inosine + Orthophosphate (R01126, EC 3.1.3.5). Catalysed by 5'-nucleotidase: VSAL_II0450; 5'/3'-nucleotidase: surE (VSAL_I2509); 5'-nucleotidase / UDP-sugar diphosphatase: nutA (VSAL_I0800).
(3) From the substrate of step 1: AMP <=> Adenosine. AMP + H2O <=> Adenosine + Orthophosphate (R00183, EC 3.1.3.5). Catalysed by 5'-nucleotidase: VSAL_II0450; 5'/3'-nucleotidase: surE; 5'-nucleotidase / UDP-sugar diphosphatase: nutA.
(4) Adenosine <=> Inosine. Adenosine + H2O <=> Inosine + Ammonia (R01560, EC 3.5.4.4). Catalysed by purine-nucleoside/S-methyl-5'-thioadenosine phosphorylase / adenosine deaminase: VSAL_I0665.
(5) Inosine <=> Hypoxanthine. Inosine + Orthophosphate <=> Hypoxanthine + alpha-D-Ribose 1-phosphate (R01863, EC 2.4.2.1). Catalysed by purine-nucleoside phosphorylase: deoD (VSAL_II0457); purine-nucleoside/S-methyl-5'-thioadenosine phosphorylase / adenosine deaminase: VSAL_I0665; purine/pyrimidine-nucleoside phosphorylase: VSAL_II0656.
(6) Hypoxanthine <=> Xanthine. Reaction R01768 or R01769. No gene is listed for this step.
(7) Xanthine <=> Urate. Reaction R02103 or R02107. No gene is listed for this step.

[Isoleucine biosynthesis, pyruvate => 2-oxobutanoate (module M00535, partly present)]
(1) Pyruvate <=> (R)-2-Methylmalate. Reaction R07399. No gene is listed for this step.
(2) (R)-2-Methylmalate <=> 2-Methylmaleate. (R)-2-Methylmalate <=> 2-Methylmaleate + H2O (R03896, EC 4.2.1.35). Catalysed by 3-isopropylmalate/(R)-2-methylmalate dehydratase large subunit: leuC; 3-isopropylmalate/(R)-2-methylmalate dehydratase small subunit: leuD.
(3) 2-Methylmaleate <=> D-erythro-3-Methylmalate. 2-Methylmaleate + H2O <=> D-erythro-3-Methylmalate (R03898, EC 4.2.1.35). Catalysed by 3-isopropylmalate/(R)-2-methylmalate dehydratase large subunit: leuC; 3-isopropylmalate/(R)-2-methylmalate dehydratase small subunit: leuD.
(4) D-erythro-3-Methylmalate <=> 2-Oxobutanoate. 2-Oxobutanoate + CO2 + NADH + H+ <=> D-erythro-3-Methylmalate + NAD+ (R00994, EC 1.1.1.85). Catalysed by 3-isopropylmalate dehydrogenase: leuB.

[Dissimilatory nitrate reduction, nitrate => ammonia (module M00530, partly present)]
(1) Nitrate <=> Nitrite. Nitrite + Acceptor + H2O <=> Nitrate + Reduced acceptor (R00798, EC 1.7.99.-). Catalysed by nitrate reductase (cytochrome), electron transfer subunit: napB (VSAL_I2365).
(2) Nitrite <=> Ammonia. Ammonia + 3 NAD+ + 2 H2O <=> Nitrite + 3 NADH + 3 H+ (R00787, EC 1.7.1.15). Catalysed by nitrite reductase (NADH) large subunit: nirB (VSAL_I0798), VSAL_II0245; nitrite reductase (NADH) small subunit: nirD (VSAL_I0797), VSAL_II0246. Alternatively: Ammonia + 2 H2O + 6 Ferricytochrome c <=> Nitrite + 6 Ferrocytochrome c + 6 H+ (R05712, EC 1.7.2.2). Catalysed by nitrite reductase (cytochrome c-552): nrfA (VSAL_I1997).

[Trehalose biosynthesis, D-glucose-1P => trehalose (module M00565, partly present)]
(1) D-Glucose 1-phosphate <=> ADP-glucose. ATP + D-Glucose 1-phosphate <=> Diphosphate + ADP-glucose (R00948, EC 2.7.7.27). Catalysed by glucose-1-phosphate adenylyltransferase: VSAL_II0238.
(2) ADP-glucose <=> Amylose. ADP-glucose + Amylose <=> ADP + Amylose (R02421, EC 2.4.1.21). Catalysed by starch synthase: VSAL_II0239.
(3) Amylose <=> Starch. Reaction R02110. No gene is listed for this step.
(4) Starch <=> Maltodextrin. Starch + n H2O <=> (n+1) Maltodextrin (R11261, EC 3.2.1.68). Catalysed by isoamylase: VSAL_II0232.
(5) Maltodextrin <=> 1-alpha-D-[(1->4)-alpha-D-Glucosyl](n-1)-alpha-D-glucopyranoside. Reaction R01824. No gene is listed for this step.
(6) 1-alpha-D-[(1->4)-alpha-D-Glucosyl](n-1)-alpha-D-glucopyranoside <=> alpha,alpha-Trehalose. Reaction R11256. No gene is listed for this step.

[Cysteine biosynthesis, methionine => cysteine (module M00609, partly present)]
(1) L-Methionine <=> S-Adenosyl-L-methionine. Orthophosphate + Diphosphate + S-Adenosyl-L-methionine <=> ATP + L-Methionine + H2O (R00177, EC 2.5.1.6). Catalysed by S-adenosylmethionine synthetase: metK (VSAL_I0552).
(2) S-Adenosyl-L-methionine <=> S-Adenosyl-L-homocysteine. Reaction R10404. No gene is listed for this step.
(3) S-Adenosyl-L-homocysteine <=> S-Ribosyl-L-homocysteine. S-Adenosyl-L-homocysteine + H2O <=> S-Ribosyl-L-homocysteine + Adenine (R00194, EC 3.2.2.9). Catalysed by adenosylhomocysteine nucleosidase: VSAL_I1055, mtnN (VSAL_I2565), VSAL_II0383.
(4) S-Ribosyl-L-homocysteine <=> L-Homocysteine. S-Ribosyl-L-homocysteine <=> (S)-4,5-Dihydroxypentane-2,3-dione + L-Homocysteine (R01291, EC 4.4.1.21). Catalysed by S-ribosylhomocysteine lyase: luxS (VSAL_I0645).
(5) L-Homocysteine <=> L-Cystathionine. Reaction R10305. No gene is listed for this step.
(6) L-Cystathionine <=> L-Cysteine. Reaction R01001. No gene is listed for this step.

[C10-C20 isoprenoid biosynthesis, bacteria (module M00364, partly present)]
(1) Dimethylallyl diphosphate + Isopentenyl diphosphate <=> Geranyl diphosphate. Dimethylallyl diphosphate + Isopentenyl diphosphate <=> Diphosphate + Geranyl diphosphate (R01658, EC 2.5.1.1). Catalysed by farnesyl diphosphate synthase: ispA (VSAL_I0934).
(2) Geranyl diphosphate + Isopentenyl diphosphate <=> trans,trans-Farnesyl diphosphate. Geranyl diphosphate + Isopentenyl diphosphate <=> Diphosphate + trans,trans-Farnesyl diphosphate (R02003, EC 2.5.1.10). Catalysed by farnesyl diphosphate synthase: ispA.
(3) trans,trans-Farnesyl diphosphate + Isopentenyl diphosphate <=> Geranylgeranyl diphosphate. Reaction R02061. No gene is listed for this step.

[UDP-Glc biosynthesis, Glc => UDP-Glc (module M00549, partly present)]
(1) alpha-D-Glucose <=> alpha-D-Glucose 6-phosphate. Reaction R01786 or R02189. No gene is listed for this step.
(2) alpha-D-Glucose 6-phosphate <=> D-Glucose 1-phosphate. D-Glucose 1-phosphate <=> alpha-D-Glucose 6-phosphate (R00959, EC 5.4.2.2). Catalysed by phosphoglucomutase: pgm (VSAL_I0839).
(3) D-Glucose 1-phosphate <=> UDP-glucose. UTP + D-Glucose 1-phosphate <=> Diphosphate + UDP-glucose (R00289, EC 2.7.7.9). Catalysed by UTP--glucose-1-phosphate uridylyltransferase: galU (VSAL_I0448); UTP---glucose-1-phosphate uridylyltransferase: VSAL_II0327.

[Glycogen degradation, glycogen => glucose-6P (module M00855, partly present)]
(1) Starch <=> D-Glucose 1-phosphate. Starch + Orthophosphate <=> Amylose + D-Glucose 1-phosphate (R02111, EC 2.4.1.1). Catalysed by glycogen phosphorylase: malP (VSAL_II0038); 4-alpha-glucanotransferase: malQ (VSAL_II0039).
(2) D-Glucose 1-phosphate <=> D-Glucose 6-phosphate (R08639, EC 5.4.2.2). Catalysed by phosphoglucomutase: pgm.

[Guanine ribonucleotide degradation, GMP => Urate (module M00959, partly present)]
(1) GMP <=> Guanosine. GMP + H2O <=> Guanosine + Orthophosphate (R01227, EC 3.1.3.5). Catalysed by 5'-nucleotidase: VSAL_II0450; 5'/3'-nucleotidase: surE; 5'-nucleotidase / UDP-sugar diphosphatase: nutA.
(2) Guanosine <=> Guanine. Guanosine + Orthophosphate <=> Guanine + alpha-D-Ribose 1-phosphate (R02147, EC 2.4.2.1). Catalysed by purine-nucleoside phosphorylase: deoD; purine-nucleoside/S-methyl-5'-thioadenosine phosphorylase / adenosine deaminase: VSAL_I0665; purine/pyrimidine-nucleoside phosphorylase: VSAL_II0656.
(3) Guanine <=> Xanthine. Reaction R01676. No gene is listed for this step.
(4) Xanthine <=> Urate. Reaction R02103 or R02107. No gene is listed for this step.

[Aerobactin biosynthesis, lysine => aerobactin (module M00918, partly present)]
(1) L-Lysine <=> N6-Hydroxy-L-lysine. L-Lysine + Oxygen + NADPH + H+ <=> N6-Hydroxy-L-lysine + NADP+ + H2O (R00448, EC 1.14.13.59). Catalysed by lysine N6-hydroxylase: iucD (VSAL_I0135), iucD (VSAL_II0278).
(2) N6-Hydroxy-L-lysine <=> N6-Acetyl-N6-hydroxy-L-lysine. Acetyl-CoA + N6-Hydroxy-L-lysine <=> CoA + N6-Acetyl-N6-hydroxy-L-lysine (R03168, EC 2.3.1.102). Catalysed by acetyl CoA:N6-hydroxylysine acetyl transferase: iucB (VSAL_II0274).
(3) N6-Acetyl-N6-hydroxy-L-lysine + Citrate <=> N2-Citryl-N6-acetyl-N6-hydroxy-L-lysine. Reaction R10090. No gene is listed for this step.
(4) N2-Citryl-N6-acetyl-N6-hydroxy-L-lysine <=> Aerobactin. Reaction R10091. No gene is listed for this step.
